1310.8 (emmamglass/PATHGENN): Butanoate metabolism
Organism: Streptococcus sobrinus
7 reactions and 5 genes.
The model file names no subsystems; reactions are grouped by the subsystem or pathway that their identifiers have in BiGG, VMH, KEGG or MetaCyc, so a group may be only a fragment of its pathway.
Gene identifiers with a prefix, such as ssob:DK181_09385, appear to be sequence matches in KEGG and can belong to other species.

1. butanal dehydrogenase (rxn34627_c), EC 1.2.1.10, 1.2.1.57, 1.2.1.87
   Butanal + NAD + CoA <=> Butyryl-CoA + NADH + H+  (cytosol)
   Genes: ssob:DK181_09385

2. Butanoyl-Coa:Phosphate Butanoyltransferase (rxn00871_c), EC 2.3.1.19
   Phosphate + Butyryl-CoA <=> Butanoylphosphate + CoA  (cytosol)
   Genes: cni:Calni_0776

3. (S,S)-Butane-2,3-diol:NAD+ oxidoreductase (rxn01686_c), EC 1.1.1.76
   (S,S)-2,3-Butanediol + NAD <=> NADH + H+ + ACTN  (cytosol)
   Genes: stc:str0909 or ssob:DK181_00555

4. Acetoin:NAD+ oxidoreductase (rxn01685_c), EC 1.1.1.-, 1.1.1.304, 1.1.1.5
   ACTN + NAD <=> DTYL + NADH + H+  (cytosol)
   Genes: stc:str0909 or ssob:DK181_00555

5. (R)-Acetoin:NAD+ oxidoreductase (rxn15373_c), EC 1.1.1.303
   (-)-acetoin + NAD <=> NADH + H+ + DTYL  (cytosol)
   Genes: stc:str0909 or ssob:DK181_00555

6. (R,R)-Butane-2,3-diol:NAD+ oxidoreductase (rxn02112_c), EC 1.1.1.4
   BDOH + NAD <=> NADH + H+ + ACTN  (cytosol)
   Genes: stc:str0909 or ssob:DK181_00555

7. (S)-2-Hydroxy-2-Methyl-3-Oxobutanoate Carboxy-Lyase (rxn15383_c), EC 4.1.1.5
   H+ + (2S)-2-hydroxy-2-methyl-3-oxobutanoate => CO2 + (-)-acetoin  (cytosol)
   Genes: ssob:DK181_04295